Gut microbiome atlas model msp_0108: Starch and sucrose metabolism
Organism: Enterobacter hormaechei (metagenomic species pangenome msp_0108)
21 reactions.
The model file names no subsystems; reactions are grouped by the subsystem or pathway that their identifiers have in BiGG, VMH, KEGG or MetaCyc, so a group may be only a fragment of its pathway.

1. beta-D-Glucoside glucohydrolase (rxn00020), EC 3.2.1.21
   H2O + CELB => 2 beta-D-Glucose  (cytosol)

2. 1,4-beta-D-Glucan glucohydrolase (rxn00222), EC 3.2.1.74, 3.2.1.21
   H2O + CELB => 2 D-Glucose  (cytosol)

3. Cellobiose:orthophosphate alpha-D-glucosyltransferase (rxn00698), EC 2.4.1.20
   Phosphate + H+ + CELB <=> D-Glucose + Glucose-1-phosphate  (cytosol)

4. Amylomaltase (maltotriose) (rxn08126), EC 2.4.1.25
   Maltose + Amylotriose <=> D-Glucose + Maltotetraose  (cytosol)

5. Amylomaltase (maltotetraose) (rxn08127), EC 2.4.1.25
   Maltose + Maltotetraose <=> D-Glucose + Maltopentaose  (cytosol)

6. Amylomaltase (maltopentaose) (rxn08128), EC 2.4.1.25
   Maltose + Maltopentaose <=> D-Glucose + Maltohexaose  (cytosol)

7. Sucrose:orthophosphate alpha-D-glucosyltransferase (rxn00577), EC 2.4.1.7
   Phosphate + H+ + Sucrose <=> D-Fructose + Glucose-1-phosphate  (cytosol)

8. ATP:alpha-D-glucose-1-phosphate adenyltransferase (rxn00695), EC 2.7.7.27
   ATP + Glucose-1-phosphate <=> PPi + ADPglucose  (cytosol)

9. 1,4-alpha-D-Glucan:orthophosphate alpha-D-glucosyltransferase (rxn06096), EC 2.4.1.1
   Phosphate + H+ + Starch <=> Glucose-1-phosphate + Amylose  (cytosol)

10. UDP-D-glucuronate carboxy-lyase (rxn01007), EC 4.1.1.35
   H+ + UDPglucuronate <=> CO2 + UDP-xylose  (cytosol)

11. beta-D-Glucose 1-phosphate 1,6-phosphomutase (rxn01967), EC 5.4.2.6
   beta-D-Glucose 1-phosphate <=> beta-D-Glucose 6-phosphate  (cytosol)

12. Protein-N(pai)-phosphohistidine:sugar N(pai)-phosphotransferase (rxn05899), EC 2.7.1.69
   H+ + Sucrose + Protein N-pros-phosphohistidine => 6-Phosphosucrose + Protein histidine  (cytosol)

13. Sucrose 6-phosphate fructohydrolase (rxn02760), EC 3.2.1.26
   H2O + 6-Phosphosucrose => D-glucose-6-phosphate + D-Fructose  (cytosol)

14. Cyclomaltodextrin dextrin-hydrolase (decyclizing) (rxn06316), EC 3.2.1.54
   H2O + Cyclomaltodextrin => Maltodextrin  (cytosol)

15. D-Glucoside glucohydrolase (rxn06403), EC 3.2.1.21
   H2O + D-Glucoside => D-Glucose + ROH  (cytosol)

16. rxn11965, EC 2.7.1.69
   H+ + TRHL + Protein N-pros-phosphohistidine => Trehalose 6-phosphate + Protein histidine  (cytosol)

17. alpha,alpha-Trehalose-6-phosphate phosphoglucohydrolase (rxn00606), EC 3.2.1.122, 3.2.1.93
   H2O + Trehalose 6-phosphate => D-Glucose + D-glucose-6-phosphate  (cytosol)

18. 1,4-alpha-D-Glucan maltohydrolase (rxn06097), EC 3.2.1.2
   Starch => 4 D-Glucose + Maltose  (cytosol)

19. alpha-D-Glucoside glucohydrolase (rxn00022), EC 3.2.1.20
   H2O + Maltose => 2 D-Glucose  (cytosol)

20. Protein-N(pai)-phosphohistidine:sugar N(pai)-phosphotransferase (rxn06592), EC 2.7.1.69
   H+ + Maltose + Protein N-pros-phosphohistidine => maltose-6-phosphate + Protein histidine  (cytosol)

21. Maltose-6'-phosphate 6-phosphoglucohydrolase (rxn00607), EC 3.2.1.122
   H2O + maltose-6-phosphate => D-Glucose + D-glucose-6-phosphate  (cytosol)